Methane metabolism in Anaerobutyricum hallii (metagenomic species pangenome msp_0050)
Subsystem of Gut microbiome atlas model msp_0050, a genome-scale metabolic model of Anaerobutyricum hallii (metagenomic species pangenome msp_0050). It holds 11 reactions.
The model file names no subsystems; reactions are grouped by the subsystem or pathway that their identifiers have in BiGG, VMH, KEGG or MetaCyc, so a group may be only a fragment of its pathway.

1. rxn03644, EC 5.-.-.-
   D-arabino-6-Phospho-hex-3-ulose ⇌ D-fructose-6-phosphate  (cytosol)

2. ATP:D-fructose-6-phosphate 1-phosphotransferase, EC 2.7.1.11
   ATP + D-fructose-6-phosphate → ADP + D-fructose-1,6-bisphosphate  (cytosol)

3. D-Fructose-1,6-bisphosphate 1-phosphohydrolase, EC 3.1.3.11
   H2O + D-fructose-1,6-bisphosphate → Phosphate + H+ + D-fructose-6-phosphate  (cytosol)

4. D-Fructose-1,6-bisphosphate D-glyceraldehyde-3-phosphate-lyase, EC 4.1.2.13
   D-fructose-1,6-bisphosphate ⇌ Glycerone-phosphate + Glyceraldehyde3-phosphate  (cytosol)

5. (R)-2-phospho-3-sulfolactate phosphohydrolase, EC 3.1.3.71
   H2O + (2R)-Phosphosulfolactate → Phosphate + H+ + (2R)-3-Sulfolactate  (cytosol)

6. Hydrogen:(acceptor) oxidoreductase, EC 1.12.98.1
   Coenzyme F420 + H2 → Reduced coenzyme F420  (cytosol)

7. carbon-monoxide,water:ferredoxin oxidoreductase, EC 1.2.7.4
   H2O + CO + Oxidizedferredoxin ⇌ CO2 + 3 H+ + Reducedferredoxin  (cytosol)

8. rxn07849, EC 1.2.99.5
   H2O + Formylmethanofuran ⇌ Formate + Methanofuran  (cytosol)

9. Formate:NADP+ oxidoreductase, EC 1.2.1.43
   NADP + Formate → NADPH + CO2  (cytosol)

10. rxn11858, EC 4.1.3.-
   H2O + Acetyl-CoA + 2-Oxoadipate → CoA + H+ + (R)-(homo)2citrate  (cytosol)

11. rxn11859, EC 4.1.3.-
   H2O + Acetyl-CoA + 2-Oxopimelate → CoA + H+ + (R)-(homo)3citrate  (cytosol)